One subsystem of EMBL GEMs Campylobacter lari RM2100 RM2100 ATCC BAA 1060D, a genome-scale metabolic model of Campylobacter lari RM2100 RM2100 ATCC BAA 1060D: 48 reactions and 33 genes.
The model file names no subsystems; reactions are grouped by the subsystem or pathway that their identifiers have in BiGG, VMH, KEGG or MetaCyc, so a group may be only a fragment of its pathway.

- H+ [extracellular space] + 2-Phosphoglycolate [extracellular space] ⇌ 2-Phosphoglycolate [cytosol] + H+ [cytosol]. 2 Phosphoglycolate transport inout via proton symport, no gene assigned.
- ATP [cytosol] + H2O [cytosol] + L-Alanine [extracellular space] → ADP [cytosol] + L-Alanine [cytosol] + H+ [cytosol] + Phosphate [cytosol]. L-alanine transport via ABC system, encoded by WP_012661815.1 and WP_012661817.1 and WP_012661818.1 and WP_012661819.1 and WP_012661820.1.
- L-Asparagine [extracellular space] + H+ [extracellular space] ⇌ L-Asparagine [cytosol] + H+ [cytosol]. L asparagine reversible transport via proton symport, encoded by WP_012660888.1.
- L-Aspartate [extracellular space] + H+ [extracellular space] ⇌ L-Aspartate [cytosol] + H+ [cytosol]. L aspartate reversible transport via proton symport, encoded by WP_012660888.1.
- Beta-Alanine [extracellular space] + H+ [extracellular space] → Beta-Alanine [cytosol] + H+ [cytosol]. Beta Alanine transport in via proton symport, no gene assigned.
- Calcium [cytosol] + H+ [extracellular space] ⇌ H+ [cytosol] + Calcium [extracellular space]. Calcium transport inout via proton antiporter, no gene assigned.
- Cadmium [cytosol] + H+ [extracellular space] + Potassium [extracellular space] → H+ [cytosol] + Potassium [cytosol] + Cadmium [extracellular space]. Cadminum transport out via antiport, no gene assigned.
- Phosphoenolpyruvate [cytosol] + Cellobiose [extracellular space] → Pyruvate [periplasm] + 6pgg c [cytosol]. Cellobiose transport via PEP:Pyr PTS, no gene assigned.
- H+ [extracellular space] + L-Citrulline [extracellular space] ⇌ L-Citrulline [cytosol] + H+ [cytosol]. Citrulline reversible transport via proton symport, no gene assigned.
- CoA [extracellular space] ⇌ CoA [cytosol]. COAt, no gene assigned.
- ATP [cytosol] + Cu2+ [cytosol] + H2O [cytosol] → ADP [cytosol] + H+ [cytosol] + Phosphate [cytosol] + Cu2+ [extracellular space]. Copper export via ATPase (EC 3.6.3.4), encoded by WP_012661203.1.
- Cys-Gly [extracellular space] + H+ [extracellular space] → Cys-Gly [cytosol] + H+ [cytosol]. Cys Gly transport in via symport, no gene assigned.
- D-Alanine [extracellular space] + H+ [extracellular space] ⇌ D-Alanine [cytosol] + H+ [cytosol]. D-alanine transport via proton symport, encoded by WP_012661315.1.
- Dodecanoate (n-C12:0) [periplasm] + H+ [periplasm] → Dodecanoate (n-C12:0) [cytosol] + H+ [cytosol]. Dodecanoate transport via proton symport, no gene assigned.
- ATP [cytosol] + H2O [cytosol] + Fe2+ [extracellular space] → ADP [cytosol] + Fe2+ [cytosol] + H+ [cytosol] + Phosphate [cytosol]. Iron (II) transport via ABC system, encoded by WP_012661030.1.
- Phosphoenolpyruvate [cytosol] + D-Glucose [extracellular space] → D-Glucose 6-phosphate [cytosol] + Pyruvate [cytosol]. D-glucose transport via PEP:Pyr PTS, no gene assigned.
- ATP [cytosol] + H2O [cytosol] + L-Glutamine [extracellular space] → ADP [cytosol] + L-Glutamine [cytosol] + H+ [cytosol] + Phosphate [cytosol]. L-glutamine transport via ABC system (EC 3.6.3.21), encoded by WP_012661402.1 and WP_012661403.1 and WP_012661404.1 and WP_012661405.1.
- ATP [cytosol] + H2O [cytosol] + L-Glutamate [extracellular space] → ADP [cytosol] + L-Glutamate [cytosol] + H+ [cytosol] + Phosphate [cytosol]. L-glutamate transport via ABC system (EC 3.6.3.21), encoded by WP_012661313.1 and WP_081336356.1.
- L-Glutamate [extracellular space] + H+ [extracellular space] ⇌ L-Glutamate [cytosol] + H+ [cytosol]. L glutamate transport via proton symport  reversible, encoded by WP_012661623.1.
- Glycerol 3-phosphate [extracellular space] + H+ [extracellular space] → Glycerol 3-phosphate [cytosol] + H+ [cytosol]. Glycerol 3 phosphate transport in via proton symport, no gene assigned.
- Glycine betaine [extracellular space] + H+ [extracellular space] ⇌ Glycine betaine [cytosol] + H+ [cytosol]. Glycine betaine transport via proton symport, reversible, encoded by WP_012662149.1.
- H+ [periplasm] + Hexadecanoate (n-C16:0) [periplasm] → H+ [cytosol] + Hexadecanoate (n-C16:0) [cytosol]. Hexadecanoate transport via proton symport, encoded by WP_012661830.1.
- Indole 3 acetaldehyde [cytosol] ⇌ Indole 3 acetaldehyde [extracellular space]. Indoleacetaldehyde transport  extracellular, no gene assigned.
- ATP [cytosol] + H2O [cytosol] + L-Isoleucine [extracellular space] → ADP [cytosol] + H+ [cytosol] + L-Isoleucine [cytosol] + Phosphate [cytosol]. L-isoleucine transport via ABC system, encoded by WP_012661815.1 and WP_012661817.1 and WP_012661818.1 and WP_012661819.1 and WP_012661820.1.
- ATP [cytosol] + H2O [cytosol] + L-Leucine [extracellular space] → ADP [cytosol] + H+ [cytosol] + L-Leucine [cytosol] + Phosphate [cytosol]. L-leucine transport via ABC system, encoded by WP_012661815.1 and WP_012661817.1 and WP_012661818.1 and WP_012661819.1 and WP_012661820.1.
- L-Lactate [cytosol] + Sodium [cytosol] + 2 H+ [extracellular space] + L-Malate [extracellular space] → 2 H+ [cytosol] + L-Malate [cytosol] + L-Lactate [extracellular space] + Sodium [extracellular space]. Malate HNa lactate antiporter, encoded by WP_012661676.1.
- H+ [extracellular space] + L-Malate [extracellular space] ⇌ H+ [cytosol] + L-Malate [cytosol]. L malate reversible transport via proton symport, encoded by WP_012660888.1.
- H+ [extracellular space] + D-Mannose 1-phosphate [extracellular space] ⇌ H+ [cytosol] + D-Mannose 1-phosphate [cytosol]. MAN1P transport inout via proton symport, no gene assigned.
- H+ [extracellular space] + D-Mannose 6-phosphate [extracellular space] ⇌ H+ [cytosol] + D-Mannose 6-phosphate [cytosol]. MAN6P transport inout via proton symport, no gene assigned.
- ATP [cytosol] + H2O [cytosol] + L-Methionine [extracellular space] → ADP [cytosol] + H+ [cytosol] + L-Methionine [cytosol] + Phosphate [cytosol]. L-methionine transport via ABC system, encoded by WP_012661353.1 and WP_012661355.1 and WP_012661356.1.
- Magnesium [extracellular space] → Magnesium [cytosol]. Magnesium transport in/out via permease (no H+), encoded by WP_012661925.1.
- H+ [extracellular space] + Mn2+ [extracellular space] → H+ [cytosol] + Mn2+ [cytosol]. Manganese transport in via proton symport, no gene assigned.
- ATP [cytosol] + H2O [cytosol] + Molybdate [extracellular space] → ADP [cytosol] + H+ [cytosol] + Molybdate [cytosol] + Phosphate [cytosol]. Molybdate transport via ABC system (EC 3.6.3.29), encoded by WP_012661195.1 and WP_012661982.1 and WP_012661984.1.
- Sodium [cytosol] + 2 H+ [extracellular space] → 2 H+ [cytosol] + Sodium [extracellular space]. Sodium proton antiporter (H:NA is 2), encoded by WP_012662176.1 or WP_012662226.1.
- ATP [cytosol] + H2O [cytosol] + Nickel [extracellular space] → ADP [cytosol] + H+ [cytosol] + Nickel [cytosol] + Phosphate [cytosol]. Nickel transport via ABC system (EC 3.6.3.24), no gene assigned.
- H+ [extracellular space] + Nitrite [extracellular space] ⇌ H+ [cytosol] + Nitrite [cytosol]. Nitrite transport in via proton symport, reversible, no gene assigned.
- H+ [periplasm] + Undecaprenyl diphosphate galactose-rhamnose-mannose-abequose-acetyl [cytosol] → H+ [cytosol] + Undecaprenyl diphosphate galactose-rhamnose-mannose-abequose-acetyl [periplasm]. O-antigen unit (O5) translocase, no gene assigned.
- Undecaprenyl diphosphate galactose-rhamnose-mannose-abequose-acetyl [periplasm] → Undecaprenyl diphosphate galactose-rhamnose-mannose-abequose-acetyl [extracellular space]. O-antigen unit (O5) translocase, no gene assigned.
- H+ [periplasm] + Octadecanoate (n-C18:0) [periplasm] → H+ [cytosol] + Octadecanoate (n-C18:0) [cytosol]. Octadecanoate transport via proton symport, encoded by WP_012661981.1.
- H+ [periplasm] + Octadecenoate (n-C18:1) [periplasm] → H+ [cytosol] + Octadecenoate (n-C18:1) [cytosol]. Octadecenoate transport via proton symport, encoded by WP_012661981.1.
- ATP [cytosol] + H2O [cytosol] + Phosphate [extracellular space] → ADP [cytosol] + H+ [cytosol] + 2 Phosphate [cytosol]. Phosphate transport via ABC system (EC 3.6.3.27), encoded by WP_012661508.1.
- H+ [extracellular space] + D-O-Phosphoserine [extracellular space] ⇌ H+ [cytosol] + D-O-Phosphoserine [cytosol]. D O Phosphoserine transport inout via proton symport, no gene assigned.
- H+ [extracellular space] + L-Serine [extracellular space] ⇌ H+ [cytosol] + L-Serine [cytosol]. L serine reversible transport via proton symport, encoded by WP_049752003.1.
- Sulfur [extracellular space] ⇌ Sulfur [cytosol]. Sulfur diffusion, spontaneous (no gene).
- H+ [cytosol] + Succinate [cytosol] → H+ [extracellular space] + Succinate [extracellular space]. Succinate efflux via proton symport, encoded by WP_012661025.1.
- ATP [cytosol] + H2O [cytosol] + Sulfate [extracellular space] → ADP [cytosol] + H+ [cytosol] + Phosphate [cytosol] + Sulfate [cytosol]. Sulfate transport via ABC system (EC 3.6.3.25), no gene assigned.
- ATP [cytosol] + H2O [cytosol] + L-Valine [extracellular space] → ADP [cytosol] + H+ [cytosol] + Phosphate [cytosol] + L-Valine [cytosol]. L-valine transport via ABC system, encoded by WP_012661815.1 and WP_012661817.1 and WP_012661818.1 and WP_012661819.1 and WP_012661820.1.
- H+ [extracellular space] + Xanthine [extracellular space] → H+ [cytosol] + Xanthine [cytosol]. Xanthine transport in via proton symport, encoded by WP_012661255.1.

Subsystem: Transport